Stanieria-Cyanosphaera (paromita98/RECONSTRUCTION-OF-GENOME-SCALE-METABOLIC-MODEL): pentose phosphate pathway (oxidative branch) I
Organism: Stanieria cyanosphaera
6 reactions and 2 genes.

1. D-glucose-6-phosphate:NADP+ 1-oxidoreductase, EC 1.1.1.49
   NADP + D-glucose-6-phosphate <=> H+ + NADPH + 6-phospho-D-glucono-1-5-lactone  (cytosol)
   Genes: NC_019748_1_3429457_3427973
   KEGG R00835; MetaNetX MNXR99907

2. 6-Phospho-D-glucono-1,5-lactone lactonohydrolase, EC 3.1.1.31
   H2O + 6-phospho-D-glucono-1-5-lactone => H+ + 6-Phospho-D-gluconate  (cytosol)
   KEGG R02035; MetaNetX MNXR102539

3. 6-Phospho-D-gluconate:NADP+ 2-oxidoreductase (decarboxylating), EC 1.1.1.44
   NADP + 6-Phospho-D-gluconate => CO2 + NADPH + D-Ribulose5-phosphate  (cytosol)
   Genes: NC_019748_1_1234654_1236069
   KEGG R01528; MetaNetX MNXR100389

4. rxn11040, EC 1.1.1.44
   NAD + 6-Phospho-D-gluconate => CO2 + NADH + D-Ribulose5-phosphate  (cytosol)
   Genes: NC_019748_1_1234654_1236069
   KEGG R10221; MetaNetX MNXR113581

5. beta-D-Glucose-6-phosphate:NADP+ 1-oxoreductase, EC 1.1.1.49
   NADP + beta-D-Glucose 6-phosphate <=> H+ + NADPH + 6-phospho-D-glucono-1-5-lactone  (cytosol)
   Genes: NC_019748_1_3429457_3427973
   KEGG R02736; MetaNetX MNXR99903

6. D-glucose-6-phosphate:NADP+ 1-oxidoreductase, EC 1.1.1.49
   NADP + 6-O-phosphonato-alpha-D-glucopyranose <=> H+ + NADPH + 6-phospho-D-glucono-1-5-lactone  (cytosol)
   Genes: NC_019748_1_3429457_3427973